One subsystem of AGORA2 Escherichia coli KTE154, a genome-scale metabolic model of Escherichia coli KTE154, version 2.01: 18 reactions and 28 genes.

reaction | equation | compartment | EC | gene rule | PMID
3, 4-Dihydroxyphenylethyleneglycol:NAD+ Oxidoreductase | 3,4-Dihydroxymandelaldehyde + H+ + NADH <=> 3,4-Dihydroxyphenylethyleneglycol + NAD+ | cytosol | 1.1.1.1 | A317_RS08480 or WP_001058802.1 or A317_RS12225 or A317_RS19545 or A317_RS10055 or A317_RS20955 or A317_RS15140 | -
3-Hydroxyphenylacetate,NADH:oxygen oxidoreductase (3-hydroxylating) | 3-Hydroxyphenylacetate + H+ + NADH + O2 => (3,4-dihydroxyphenyl)acetate + H2O + NAD+ | cytosol | 1.14.13.3 | A317_RS12905 | -
3,4-dihydroxyphenylacetate 2,3-dioxygenase | (3,4-dihydroxyphenyl)acetate + O2 => 5-Carboxymethyl-2-hydroxymuconate semialdehyde + H+ | cytosol | 1.13.11.15 | (WP_000516990.1 or A317_RS12935) or (A317_RS12935 or WP_000516990.1) | -
4 carboxy 2 hydroxymuconate 6 semialdehyde dehydrogenase | 5-Carboxymethyl-2-hydroxymuconate semialdehyde + H2O + NAD+ => 5-Carboxymethyl-2-hydroxymuconate + 2 H+ + NADH | cytosol | 1.1.1.312 | A317_RS12940 or WP_000757515.1 | -
5 carboxymethyl 2 hydroxymuconate delta isomerase | 5-Carboxymethyl-2-hydroxymuconate <=> 5-Carboxy-2-oxohept-3-enedioate | cytosol | 5.3.3.10 | A317_RS12930 | -
5 carboxy 2 oxohept 3 enedioate decarboxylation | 5-Carboxy-2-oxohept-3-enedioate + H+ => 2-Hydroxyhepta-2-4-dienedioate + CO2 | cytosol | 4.1.1.68 | A317_RS12945 | -
2-hydroxyhepta-2,4-diene-1,7-dioate isomerase | 2-Hydroxyhepta-2-4-dienedioate <=> 2-Oxohept-3-ene-1,7-dioate | cytosol | 4.1.1.68 | WP_000679064.1 or A317_RS12945 | -
2-oxo-hept-3-ene-1,7-dioate hydratase | 2-Oxohept-3-ene-1,7-dioate + H2O => 2,4-Dihydroxyhept-2-enedioate | cytosol | 4.2.1.- | WP_000459750.1 or A317_RS12925 | -
2,4-dihydroxyhept-2-ene-1,7-dioic acid aldolase | 2,4-Dihydroxyhept-2-enedioate => Pyruvate + Succinic semialdehyde | cytosol | 4.1.2.52 | A317_RS12920 or WP_000431701.1 | -
4-hydroxyphenylacetate,nadh[c]:oxygen oxidoreductase (3-hydroxylating) | 4-hydroxyphenylacetate + H+ + NADH + O2 => (3,4-dihydroxyphenyl)acetate + H2O + NAD+ | cytosol | 1.14.13.3 | A317_RS12905 | -
Arogenate dehydrogenase (NAD+) | L-Arogenate + NAD+ <=> CO2 + NADH + L-tyrosine | cytosol | 1.3.1.43 | 1182728.3.614_10_23.peg | -
2-iminoacetate synthase | S-Adenosyl-L-methionine + NADPH + L-tyrosine <=> 5-Deoxyadenosine + H+ + Iminoglycine + L-methionine + NADP+ + p-Cresol | cytosol | - | 1182728.3.2088.peg | -
Tyrosine Transaminase | 2-Oxoglutarate + L-tyrosine <=> 3-(4-hydroxyphenyl)pyruvate + L-glutamate | cytosol | 2.6.1.1, 2.6.1.5, 2.6.1.57, 2.6.1.9 | 1182728.3.2190_16.peg or 1182728.3.3566_21.peg or 1182728.3.40_20.peg | -
4-Hydroxyphenylpyruvate:Oxygen Oxidoreductase | 3-(4-hydroxyphenyl)pyruvate + O2 => CO2 + homogentisate | cytosol | 1.13.11.27 | A317_RS11920 or A317_RS11920 | -
3-Maleylpyruvate cis-trans-isomerase | Maleylpyruvate <=> 3-Fumarylpyruvate | cytosol | - | WP_000861334.1 | -
prephenate dehydrogenase | NAD+ + Prephenate => 3-(4-hydroxyphenyl)pyruvate + CO2 + NADH | cytosol | 1.3.1.12 | 1182728.3.614_10_23.peg | -
PrephenateNADP+ oxidoreductase(decarboxylating) | NADP+ + Prephenate => 3-(4-hydroxyphenyl)pyruvate + CO2 + NADPH | cytosol | 1.3.1.13 | A317_RS03095 | -
Tyramine:Oxygen Oxidoreductase (Deaminating) (Flavin-Containing) (Cytosol) | H2O + O2 + Tyramine => (4-hydroxyphenyl)acetaldehyde + Hydrogen peroxide + Ammonium | cytosol | 1.4.3.21, 1.4.3.4, 1.4.9.2, 1.4.99.4 | A317_RS20485 | -

Subsystem: Tyrosine metabolism